Diterpenoid biosynthesis in an organism or community that the file does not name
Subsystem of Model Exported from COBRA Toolbox (emilpaulitz/PCM), a genome-scale metabolic model of an organism or community that the file does not name. It holds 6 reactions and 2 genes.

- 3 H+, proton + Geranylgeranyl_diphosphate + 28.708 prot_Q38802 → ent-Copalyl diphosphate in the chloroplast. ent-copalyl-diphosphate lyase (EC 5.5.1.13), encoded by At4g02780. Imported from aragem model, gpr from Uniprot
- ent-Copalyl diphosphate + 1140.23 prot_Q9SAK2 → Diphosphate, Pyrophosphate + 3 H+, proton + ent-Kaurene in the chloroplast. ent-copalyl-diphosphate diphosphate-lyase (EC 4.2.3.19), encoded by At1g79460. Imported from aragem model, gpr from Uniprot
- 3 H+, proton + Geranylgeranyl_diphosphate + 0.447731 prot_standard → 9alpha-Copalyl diphosphate in the chloroplast. 9alpha-copalyl-diphosphate lyase (decyclizing) (EC 5.5.1.14), no gene assigned. Imported from aragem model, gpr from Uniprot
- 9alpha-Copalyl diphosphate + 0.447731 prot_standard → Diphosphate, Pyrophosphate + 3 H+, proton + 9beta-Pimara-7,15-diene in the chloroplast. 9alpha-copalyl-diphosphate diphosphate-lyase (9beta-pimara-7,15-diene-forming) (EC 4.2.3.35), no gene assigned. Imported from aragem model, gpr from Uniprot
- ent-Copalyl diphosphate + 0.447731 prot_standard → Diphosphate, Pyrophosphate + 3 H+, proton + (+)-Sandaracopimaradiene in the chloroplast. ent-copalyl-diphosphate diphosphate-lyase [ent-sandaracopimara-8(14),15-diene-forming] (EC 4.2.3.29), no gene assigned. Imported from aragem model, gpr from Uniprot
- ent-Copalyl diphosphate + 0.447731 prot_standard → Diphosphate, Pyrophosphate + 3 H+, proton + ent-Isokaurene in the chloroplast. ent-copalyl-diphosphate diphosphate-lyase (cyclizing, ent-isokaurene-forming) (EC 4.2.3.103), no gene assigned. Imported from aragem model, gpr from Uniprot